One subsystem of 203.100 (emmamglass/PATHGENN), a genome-scale metabolic model of Campylobacter rectus: 4 reactions and 4 genes.
The model file names no subsystems; reactions are grouped by the subsystem or pathway that their identifiers have in BiGG, VMH, KEGG or MetaCyc, so a group may be only a fragment of its pathway.
The model names genes by KEGG entries, such as crx:CRECT_2067. These are probably homologs, not this organism's own genes.

- 4-(Phosphonooxy)-threonine + 2-Oxoglutarate <-> 2-Oxo-3-hydroxy-4-phosphobutanoate + L-Glutamate in the cytosol. O-Phospho-4-hydroxy-L-threonine:2-oxoglutarate aminotransferase (EC 2.6.1.52), encoded by crx:CRECT_2067.
- H2O + 4-(Phosphonooxy)-threonine -> 4-Hydroxy-L-threonine + Phosphate in the cytosol. O-Phospho-4-hydroxy-L-threonine phospho-lyase (adding water) (EC 4.2.3.1), encoded by cft:CFF04554_1068 or crx:CRECT_1399.
- NAD + 4-(Phosphonooxy)-threonine <-> 2-Amino-3-oxo-4-phosphonooxybutyrate + NADH + H+ in the cytosol. NAD-dependent threonine 4-phosphate dehydrogenase (EC 1.1.1.262), encoded by rhj:HZY79_12550.
- H+ + 2-Amino-3-oxo-4-phosphonooxybutyrate -> 3-Amino-2-oxopropyl phosphate + CO2 in the cytosol. rxn05116, encoded by rhj:HZY79_12550.

Genes: crx:CRECT_2067, cft:CFF04554_1068, crx:CRECT_1399, rhj:HZY79_12550

Subsystem: Vitamin B6 metabolism